AGORA2 Lactococcus lactis subsp lactis KF147: Nucleotide interconversion
Organism: Lactococcus lactis subsp lactis KF147
56 reactions and 28 genes.
Reactions are grouped by the subsystem they have in other AGORA2 strains.

1. 2,3-Cyclic UMP 3-nucleotidohydrolase (23PDE2), EC 3.1.4.16
   2,3-cyclic UMP(1-) + H2O -> 3-UMP(2-) + H+  (cytoplasm)
   Genes: LLKF_RS05690 or LLKF_RS01800

2. 2,3-Cyclic CMP 3-nucleotidohydrolase (23PDE4), EC 3.1.4.16
   2,3-Cyclic CMP + H2O -> 3-cmp + H+  (cytoplasm)
   Genes: LLKF_RS05690 or LLKF_RS01800

3. 2,3-Cyclic AMP 3-nucleotidohydrolase (23PDE7), EC 3.1.4.16
   2,3-Cyclic AMP + H2O -> 3-AMP(2-) + H+  (cytoplasm)
   Genes: LLKF_RS05690 or LLKF_RS01800

4. 2,3-Cyclic GMP 3-nucleotidohydrolase (23PDE9), EC 3.1.4.16
   2,3-Cyclic GMP + H2O -> 3-GMP + H+  (cytoplasm)
   Genes: LLKF_RS01800 or LLKF_RS05690

5. Adenylate Kinase (ADK1), EC 2.7.4.3
   AMP + ATP <-> 2 ADP  (cytoplasm)
   Genes: 684738.3.2336_17.peg

6. adenylate kinase (dTTP) (ADK10)
   AMP + dTTP <-> ADP + dTDP  (cytoplasm)
   Genes: 684738.3.2336_17.peg

7. adenylate kinase (Inorganic triphosphate) (ADK2), EC 2.7.4.3
   AMP + triphosphate(5-) <-> ADP + Diphosphate  (cytoplasm)
   Genes: LLKF_RS11650

8. Adentylate Kinase (GTP) (ADK3), EC 2.7.4.10, 2.7.4.4
   AMP + GTP <-> ADP + GDP  (cytoplasm)
   Genes: 684738.3.2336_17.peg

9. Adenylate Cyclase (ADNCYC), EC 4.6.1.1
   ATP -> 3,5-cyclic AMP(1-) + Diphosphate  (cytoplasm)
   Genes: LLKF_RS02115 or LLKF_RS06505 or LLKF_RS02115 or LLKF_RS06505

10. ADPribose Diphosphatase (ADPRDP), EC 3.6.1.13
   ADPribose + H2O -> AMP + 2 H+ + alpha-D-Ribose 5-phosphate  (cytoplasm)
   Genes: LLKF_RS10365

11. 3, 5-Bisphosphate Nucleotidase (BPNT), EC 3.1.3.7, 3.1.3.97
   H2O + adenosine 3,5-bismonophosphate(4-) -> AMP + phosphate  (cytoplasm)

12. CTP Synthase (NH3) (CTPS1), EC 6.3.4.2
   ATP + Ammonium + UTP -> ADP + CTP + 2 H+ + phosphate  (cytoplasm)
   Genes: LLKF_RS02515

13. adenylate kinase (CTP) (ADK5)
   AMP + CTP <-> ADP + CDP  (cytoplasm)
   Genes: 684738.3.2336_17.peg

14. Cytidylate Kinase (CMP) (CYTK1), EC 2.7.4.14, 2.7.4.25
   ATP + CMP <-> ADP + CDP  (cytoplasm)
   Genes: LLKF_RS09325

15. Ribonucleoside-Diphosphate Reductase (CDP) (RNDR3), EC 1.17.4.1
   CDP + Reduced thioredoxin -> dCDP + H2O + Oxidized thioredoxin  (cytoplasm)
   Genes: LLKF_RS05105 and LLKF_RS05110 and LLKF_RS05115

16. adenylate kinase (dCTP) (ADK8)
   AMP + dCTP <-> ADP + dCDP  (cytoplasm)
   Genes: 684738.3.2336_17.peg

17. Cytidylate Kinase (dCMP) (CYTK2), EC 2.7.4.13, 2.7.4.14, 2.7.4.25
   ATP + dCMP <-> ADP + dCDP  (cytoplasm)
   Genes: LLKF_RS09325

18. ribonucleoside-triphosphate reductase (CTP) (RNTR3), EC 1.17.4.2
   CTP + Reduced thioredoxin -> dCTP + H2O + Oxidized thioredoxin  (cytoplasm)
   Genes: LLKF_RS01385

19. ATPcytidine 5-Phosphotransferase (CYTDK1), EC 2.7.1.213, 2.7.1.48
   ATP + Cytidine -> ADP + CMP + H+  (cytoplasm)
   Genes: LLKF_RS09080

20. cytidine kinase (GTP) (CYTDK2), EC 2.7.1.213, 2.7.1.48
   Cytidine + GTP -> CMP + GDP + H+  (cytoplasm)
   Genes: LLKF_RS09080

21. ITPcytidine 5-phosphotransferase (CYTDK3), EC 2.7.4.14
   Cytidine + ITP(3-) -> CMP + H+ + IDP(3-)  (cytoplasm)
   Genes: LLKF_RS09325

22. UTPcytidine 5-phosphotransferase (CYTDK4), EC 2.7.1.48
   Cytidine + UTP -> CMP + H+ + UDP  (cytoplasm)
   Genes: LLKF_RS09080

23. Deoxyuridine Kinase (ATP:Deoxyuridine) (DURIK1), EC 2.7.1.145, 2.7.1.21
   ATP + Deoxyuridine -> ADP + dUMP + H+  (cytoplasm)
   Genes: LLKF_RS02990

24. Thymidylate Synthase (TMDS), EC 2.1.1.45
   dUMP + 5,10-Methylenetetrahydrofolate -> 7,8-Dihydrofolate + dTMP  (cytoplasm)
   Genes: 684738.3.1679_20.peg

25. DTMP Kinase (DTMPK), EC 2.7.4.12, 2.7.4.13, 2.7.4.9
   ATP + dTMP -> ADP + dTDP  (cytoplasm)
   Genes: LLKF_RS00540 or LLKF_RS02285

26. Deoxyuridine Phosphorylase (DURIPP), EC 2.4.2.1, 2.4.2.2, 2.4.2.3, 2.4.2.4
   Deoxyuridine + phosphate <-> 2-Deoxy-D-ribose 1-phosphate + uracil  (cytoplasm)
   Genes: LLKF_RS04890 or LLKF_RS07800

27. 5-Nucleotidase (AMP) (NTD7), EC 3.1.3.5
   AMP + H2O -> Adenosine + phosphate  (cytoplasm)
   Genes: LLKF_RS05690

28. Purine-Nucleoside Phosphorylase (Adenosine) (PUNP1), EC 2.4.2.1
   Adenosine + phosphate <-> Adenine + alpha-D-Ribose 1-phosphate  (cytoplasm)
   Genes: LLKF_RS04890

29. Purine-Nucleoside Phosphorylase (Xanthosine) (PUNP7), EC 2.4.2.-, 2.4.2.1
   phosphate + xanthosine <-> alpha-D-Ribose 1-phosphate + Xanthine  (cytoplasm)
   Genes: LLKF_RS04890

30. Ribonucleoside-Diphosphate Reductase (ADP) (RNDR1), EC 1.17.4.1
   ADP + Reduced thioredoxin -> dADP + H2O + Oxidized thioredoxin  (cytoplasm)
   Genes: LLKF_RS05115 and LLKF_RS05110 and LLKF_RS05105

31. adenylate kinase (dATP) (ADK7)
   AMP + dATP <-> ADP + dADP  (cytoplasm)
   Genes: 684738.3.2336_17.peg

32. guanylate kinase (GMPdATP) (GK2), EC 2.7.4.8
   dATP + GMP <-> dADP + GDP  (cytoplasm)
   Genes: LLKF_RS10450

33. ATP:AMP Phosphotransferase Ec:2.7.4.11 (r0345)
   ATP + dAMP(2-) <-> ADP + dADP  (cytoplasm)
   Genes: LLKF_RS11650

34. Ribonucleoside-Diphosphate Reductase (GDP) (RNDR2), EC 1.17.4.1
   GDP + Reduced thioredoxin -> dGDP + H2O + Oxidized thioredoxin  (cytoplasm)
   Genes: LLKF_RS05105 and LLKF_RS05110 and LLKF_RS05115

35. adenylate kinase (dGTP) (ADK9)
   AMP + dGTP <-> ADP + dGDP  (cytoplasm)
   Genes: 684738.3.2336_17.peg

36. Deoxyguanylate Kinase (dGMP:ATP) (DGK1), EC 2.7.4.12, 2.7.4.13, 2.7.4.8
   ATP + dGMP <-> ADP + dGDP  (cytoplasm)
   Genes: LLKF_RS10450

37. Ribonucleoside-Diphosphate Reductase (UDP) (RNDR4), EC 1.17.4.1
   Reduced thioredoxin + UDP -> dUDP + H2O + Oxidized thioredoxin  (cytoplasm)
   Genes: LLKF_RS05110 and LLKF_RS05115 and LLKF_RS05105

38. adenylate kinase (dUTP) (ADK11)
   AMP + dUTP <-> ADP + dUDP  (cytoplasm)
   Genes: 684738.3.2336_17.peg

39. ribonucleoside-triphosphate reductase (ATP) (RNTR1), EC 1.17.4.2
   ATP + Reduced thioredoxin -> dATP + H2O + Oxidized thioredoxin  (cytoplasm)
   Genes: LLKF_RS01385

40. ribonucleoside-triphosphate reductase (GTP) (RNTR2), EC 1.17.4.2
   GTP + Reduced thioredoxin -> dGTP + H2O + Oxidized thioredoxin  (cytoplasm)
   Genes: LLKF_RS01385

41. ribonucleoside-triphosphate reductase (UTP) (RNTR4), EC 1.17.4.2
   Reduced thioredoxin + UTP -> dUTP + H2O + Oxidized thioredoxin  (cytoplasm)
   Genes: LLKF_RS01385

42. Thymidine Kinase (ATP:Thymidine) (TMDK1), EC 2.7.1.145, 2.7.1.21
   ATP + Thymidine -> ADP + dTMP + H+  (cytoplasm)
   Genes: LLKF_RS02990

43. UMP Kinase (UMPK), EC 2.7.4.14, 2.7.4.22, 2.7.4.4
   ATP + UMP <-> ADP + UDP  (cytoplasm)

44. Uridine triphosphate:AMP phosphotransferase (UTPATPT), EC 2.7.4.10
   AMP + UTP <-> ADP + UDP  (cytoplasm)
   Genes: 684738.3.2336_17.peg

45. Adenylosuccinate Synthase (ADSS), EC 6.3.4.4
   L-aspartate + GTP + IMP -> N6-(1,2-Dicarboxyethyl)-AMP + GDP + 2 H+ + phosphate  (cytoplasm)
   Genes: 684738.3.2145.peg

46. Deoxyadenosine Deaminase (DADA), EC 3.5.4.4
   2-deoxyadenosine + H2O + H+ -> Deoxyinosine + Ammonium  (cytoplasm)
   Genes: LLKF_RS01725

47. Deoxyadenosine Kinase (DADNK), EC 2.7.1.145, 2.7.1.74, 2.7.1.76
   ATP + 2-deoxyadenosine -> ADP + dAMP(2-) + H+  (cytoplasm)
   Genes: (LLKF_RS06005 or LLKF_RS02545) and (LLKF_RS06005 or LLKF_RS02545)

48. 5-Nucleotidase (dAMP) (NTD6), EC 3.1.3.5, 3.1.3.89
   dAMP(2-) + H2O -> 2-deoxyadenosine + phosphate  (cytoplasm)
   Genes: LLKF_RS05690

49. Guanylate Kinase (GMP:ATP) (GK1), EC 2.7.4.8
   ATP + GMP <-> ADP + GDP  (cytoplasm)
   Genes: LLKF_RS10450

50. GMP Reductase (GMPR), EC 1.7.1.7
   GMP + 2 H+ + NADPH -> IMP + NADP+ + Ammonium  (cytoplasm)
   Genes: 684738.3.1188.peg

51. IMP Dehydrogenase (IMPD), EC 1.1.1.205
   H2O + IMP + NAD+ -> H+ + NADH + Xanthosine 5-phosphate  (cytoplasm)
   Genes: 684738.3.1616_19.peg

52. GMP Synthase (GMPS2), EC 6.3.5.2
   ATP + L-glutamine + H2O + Xanthosine 5-phosphate -> AMP + L-glutamate + GMP + 2 H+ + Diphosphate  (cytoplasm)
   Genes: 684738.3.215_17.peg

53. 5-Nucleotidase (GMP) (NTD9), EC 3.1.3.5
   GMP + H2O -> Guanosine + phosphate  (cytoplasm)
   Genes: LLKF_RS05690

54. 5-Nucleotidase (XMP) (NTD10), EC 3.1.3.5
   H2O + Xanthosine 5-phosphate -> phosphate + xanthosine  (cytoplasm)
   Genes: LLKF_RS05690

55. 5-Nucleotidase (dGMP) (NTD8), EC 3.1.3.5, 3.1.3.89
   dGMP + H2O -> Deoxyguanosine + phosphate  (cytoplasm)
   Genes: LLKF_RS05690

56. ATP:Deoxyguanosine 5-Phosphotransferase (r0456), EC 2.7.1.113
   ATP + Deoxyguanosine -> ADP + dGMP + H+  (cytoplasm)
   Genes: (LLKF_RS02545 or LLKF_RS06005) and (LLKF_RS02545 or LLKF_RS06005)